Path2Models BMID000000141067: Riboflavin metabolism
Organism: Actinoplanes missouriensis (strain ATCC 14538 / DSM 43046 / CBS 188.64 / JCM 3121 / NCIMB 12654 / NBRC 102363 / 431)
12 reactions and 14 genes.
The model assigns no subsystems; reactions are grouped by the KEGG pathway of their KEGG reaction, so a group may be only a fragment of its pathway. Arrows are two-way because the pipeline did not curate directions.

reaction | equation | compartment | EC | gene rule | PMID
MNXR55426_i: ATP:FMN adenylyltransferase | H(+) + ATP + flavin mononucleotide <-> diphosphate(3-) + FAD | intracellular | 2.7.7.2 | AMIS_69560 | -
MNXR2835_i: GTP 7,8-8,9-dihydrolase (diphosphate-forming) | 3 H2O + GTP <-> 2 H(+) + diphosphate(3-) + formate + 2,5-diamino-4-hydroxy-6-(5-phosphonatoribosylamino)pyrimidine(3-) | intracellular | 3.5.4.25 | AMIS_13360 or AMIS_50940 or AMIS_60390 or AMIS_61940 | -
MNXR1583_i: 2,5-Diamino-6-hydroxy-4-(5-phosphoribosylamino)-pyrimidine 2-aminohydrolase | H(+) + H2O + 2,5-diamino-4-hydroxy-6-(5-phosphonatoribosylamino)pyrimidine(3-) <-> NH4(+) + 5-amino-6-(5-phospho-D-ribosylamino)uracil | intracellular | 3.5.4.26 | AMIS_5240 or AMIS_60380 or AMIS_61960 | -
MNXR745_i: 5-amino-6-(5-phosphoribitylamino)uracil:NADP+ 1'-oxidoreductase | H(+) + 5-amino-6-(5-phospho-D-ribosylamino)uracil + NADPH <-> 5-amino-6-(5-phospho-D-ribitylamino)uracil + NADP(+) | intracellular | 1.1.1.193 | AMIS_5240 or AMIS_60380 or AMIS_61960 | -
MNXR55424_i: FMNH2:NADP+ oxidoreductase | 2 H(+) + flavin mononucleotide + NADPH <-> FMNH2 + NADP(+) | intracellular | 1.5.1.-, 1.5.1.29, 1.5.1.38, 1.5.1.39 | AMIS_49040 or AMIS_50720 or AMIS_65520 | -
MNXR18583_i: R09083 | 5,6-dimethylbenzimidazole + H2O + D-erythrose 4-phosphate(2-) <-> FMNH2 + dioxygen | intracellular | 1.14.99.40 | AMIS_42920 | -
MNXR55427_i: FMNH2:NAD+ oxidoreductase | 2 H(+) + NADH(2-) + flavin mononucleotide <-> FMNH2 + NAD(+) | intracellular | 1.5.1.-, 1.5.1.29, 1.5.1.39, 1.5.1.41, 1.5.1.42 | AMIS_49040 or AMIS_50720 or AMIS_65520 | -
MNXR55201_i: D-ribulose 5-phosphate formate-lyase (L-3,4-dihydroxybutan-2-one 4-phosphate-forming) | H(+) + 1-deoxy-L-glycero-tetrulose 4-phosphate + formate <-> D-ribulose 5-phosphate(2-) | intracellular | 4.1.99.12 | AMIS_61940 | -
MNXR55877_i: ATP:riboflavin 5'-phosphotransferase | H(+) + flavin mononucleotide + ADP <-> riboflavin + ATP | intracellular | 2.7.1.26 | AMIS_69560 | -
MNXR4584_i: 6,7-Dimethyl-8-(1-D-ribityl)lumazine:6,7-dimethyl-8-(1-D-ribityl)lumazine 2,3-butanediyltransferase | H(+) + riboflavin + 5-amino-6-(D-ribitylamino)uracil <-> H(+) + 2 6,7-dimethyl-8-(1-D-ribityl)lumazine | intracellular | 2.5.1.9 | AMIS_61950 | -
MNXR55878_i: 5-amino-6-(D-ribitylamino)uracil butanedionetransferase | H(+) + 6,7-dimethyl-8-(1-D-ribityl)lumazine + 2 H2O + phosphate <-> H(+) + 1-deoxy-L-glycero-tetrulose 4-phosphate + 5-amino-6-(D-ribitylamino)uracil | intracellular | 2.5.1.78, 2.5.1.9 | AMIS_61930 | -
MNXR57281_i: CTP:riboflavin 5'-phosphotransferase | H(+) + CDP + flavin mononucleotide <-> riboflavin + CTP(3-) | intracellular | 2.7.1.161 | AMIS_69560 | -